Pathway: Galactose metabolism - Acinetobacter sp. LUNF3
KEGG pathway acif00052
Organism: Acinetobacter sp. LUNF3 (Prokaryotes > Bacteria > other Gammaproteobacteria > Acinetobacter)
Genes are placed on KEGG's reference pathway by orthology. The organism may not use every step.
Only part of this genome's gene assignments is listed here.
Class: Metabolism > Carbohydrate metabolism

Reactions:
D-Glucose 1-phosphate <=> UDP-glucose. UTP + D-Glucose 1-phosphate <=> Diphosphate + UDP-glucose (R00289, EC 2.7.7.9). Catalysed by UTP--glucose-1-phosphate uridylyltransferase: galU (MN200_00450).
